Glyoxylate and dicarboxylate metabolism in an organism or community that the file does not name
Subsystem of SRR9220556.asm1 (Gibbons-Lab/2021_microbiome_course_data), a genome-scale metabolic model of an organism or community that the file does not name. It holds 5 reactions and 12 genes.
The model file names no subsystems; reactions are grouped by the subsystem or pathway that their identifiers have in BiGG, VMH, KEGG or MetaCyc, so a group may be only a fragment of its pathway.

- 4 Hydroxy 2 oxoglutarate <-> Glyoxylate + Pyruvate in the cytosol. 2-dehydro-3-deoxy-phosphogluconate aldolase (EC 4.1.3.16, 4.1.3.42), encoded by k141_178_48 or k141_85_36. Rhea 18169, 18170; KEGG R00470; MetaNetX MNXR97219.
- Glyoxylate + H2O + NAD+ -> 2 H+ + NADH + Oxalate in the cytosol. Glyoxylate oxidase, encoded by k141_54_18. MetaNetX MNXR100304.
- Glycolate + O2 -> Glyoxylate + Hydrogen peroxide in the cytosol. Glycolate oxidase (EC 1.1.3.15), encoded by k141_106_7 or (k141_106_5 and k141_106_6) or (k141_106_5 and k141_106_6 and k141_106_7). Rhea 25311, 25312; KEGG R00475; MetaNetX MNXR100338.
- (R)-3-Hydroxybutyryl-CoA <-> Crotonoyl-CoA + H2O in the cytosol. (3R)-3-Hydroxybutanoyl-CoA hydro-lyase (EC 4.2.1.55), encoded by k141_34_60 or k141_34_61 or k141_6_1 or k141_6_7. MetaNetX MNXR94890.
- 2-Hydroxy-3-oxopropanoate + H+ + NADPH -> (R)-Glycerate + NADP+ in the cytosol. Tartronate semialdehyde reductase (NADP), encoded by k141_106_155 or k141_121_13.